One subsystem of AGORA2 Enterococcus faecalis TX1346, a genome-scale metabolic model of Enterococcus faecalis TX1346, version 2.01: 4 reactions and 5 genes.

1. Dimethylallyltranstransferase, EC 2.5.1.1
   Dimethylallyl diphosphate + Isopentenyl diphosphate => Geranyl diphosphate + Diphosphate  (cytosol)
   Genes: unknown genes and HMPREF9519_RS11760
   Rhea 22411; KEGG R01658; MetaNetX MNXR97512

2. Geranyltranstransferase, EC 2.5.1.10
   Geranyl diphosphate + Isopentenyl diphosphate => Farnesyl diphosphate + Diphosphate  (cytosol)
   Genes: (HMPREF9519_RS11760 and unknown genes or HMPREF9519_RS11760
   Rhea 19364; KEGG R02003; MetaNetX MNXR99634

3. Farnesyltranstransferase, EC 2.5.1.29
   Farnesyl diphosphate + Isopentenyl diphosphate => 2-trans,6-trans,10-trans-geranylgeranyl diphosphate(3-) + Diphosphate  (cytosol)
   Genes: (HMPREF9519_RS12015 or HMPREF9519_RS13710) or HMPREF9519_RS13705
   MetaNetX MNXR55435

4. Farnesyltranstransferase (Trans, Trans, Cis-Geranylgeranyl Diphosphate-Generating), EC 2.5.1.-
   Farnesyl diphosphate + Isopentenyl diphosphate => Diphosphate + trans,trans,cis-Geranylgeranyl diphosphate  (cytosol)
   Genes: HMPREF9519_RS15235
   MetaNetX MNXR99666

Genes: HMPREF9519_RS11760, HMPREF9519_RS12015, HMPREF9519_RS13710, HMPREF9519_RS13705, HMPREF9519_RS15235

Subsystem: Cholesterol metabolism